A KEGG organism pathway
Organism: Streptococcus suis BM407 (serotype 2) (Prokaryotes > Bacteria > Bacilli > Streptococcus)
Projected from a reference pathway through KEGG orthologs, so not all of it need apply to this organism.
Only part of this genome's gene assignments is listed here.

[Reaction sequence 1]
(1) Oxaloacetate + Acetyl-CoA <=> Citrate. Citrate + CoA <=> Acetyl-CoA + H2O + Oxaloacetate (R00351, EC 2.3.3.1, 2.3.3.5). Catalysed by citrate synthase: citZ (SSUBM407_0745).
(2) Citrate <=> Isocitrate. Citrate <=> cis-Aconitate + H2O (R01325, EC 4.2.1.3). Catalysed by aconitate hydratase: acnA (SSUBM407_0744). Then: Isocitrate <=> cis-Aconitate + H2O (R01900, EC 4.2.1.3). Catalysed by aconitate hydratase: acnA. Alternatively: Citrate <=> Isocitrate (R01324, EC 4.2.1.3). Catalysed by aconitate hydratase: acnA.
(3) Isocitrate => 2-Oxoglutarate. Isocitrate + NADP+ <=> Oxalosuccinate + NADPH + H+ (R01899, EC 1.1.1.42). Catalysed by isocitrate dehydrogenase: icd (SSUBM407_0746). Then: Oxalosuccinate <=> 2-Oxoglutarate + CO2 (R00268, EC 1.1.1.42). Catalysed by isocitrate dehydrogenase: icd. Alternatively: Isocitrate + NADP+ <=> 2-Oxoglutarate + CO2 + NADPH + H+ (R00267, EC 1.1.1.42). Catalysed by isocitrate dehydrogenase: icd.

[Reaction sequence 2]
(1) Pyruvate + Thiamin diphosphate => 2-(alpha-Hydroxyethyl)thiamine diphosphate. Pyruvate + Thiamin diphosphate <=> 2-(alpha-Hydroxyethyl)thiamine diphosphate + CO2 (R00014, EC 1.2.4.1). Catalysed by pyruvate dehydrogenase E1 component subunit alpha: pdhA (SSUBM407_1710); pyruvate dehydrogenase E1 component subunit beta: pdhB (SSUBM407_1709).
(2) 2-(alpha-Hydroxyethyl)thiamine diphosphate + Enzyme N6-(lipoyl)lysine <=> [Dihydrolipoyllysine-residue acetyltransferase] S-acetyldihydrolipoyllysine + Thiamin diphosphate (R03270, EC 1.2.4.1). Catalysed by pyruvate dehydrogenase E1 component subunit alpha: pdhA; pyruvate dehydrogenase E1 component subunit beta: pdhB.
(3) [Dihydrolipoyllysine-residue acetyltransferase] S-acetyldihydrolipoyllysine <=> Acetyl-CoA + Enzyme N6-(dihydrolipoyl)lysine. Acetyl-CoA + Enzyme N6-(dihydrolipoyl)lysine <=> CoA + [Dihydrolipoyllysine-residue acetyltransferase] S-acetyldihydrolipoyllysine (R02569, EC 2.3.1.12). Catalysed by pyruvate dehydrogenase E2 component (dihydrolipoyllysine-residue acetyltransferase): pdhC (SSUBM407_1708).
* Alternative to steps 1-3: Pyruvate => Acetyl-CoA. Pyruvate + CoA + NAD+ <=> Acetyl-CoA + CO2 + NADH + H+ (R00209, EC 1.2.1.104). Catalysed by pyruvate dehydrogenase E1 component subunit alpha: pdhA; pyruvate dehydrogenase E1 component subunit beta: pdhB; dihydrolipoyl dehydrogenase: acoL (SSUBM407_1707); pyruvate dehydrogenase E2 component (dihydrolipoyllysine-residue acetyltransferase): pdhC.
(4) Enzyme N6-(dihydrolipoyl)lysine <=> Enzyme N6-(lipoyl)lysine. Enzyme N6-(dihydrolipoyl)lysine + NAD+ <=> Enzyme N6-(lipoyl)lysine + NADH + H+ (R07618, EC 1.8.1.4). Catalysed by dihydrolipoyl dehydrogenase: acoL.

The pathway described above: Citrate cycle (TCA cycle) - Streptococcus suis BM407 (serotype 2)
KEGG pathway ssb00020
Class: Metabolism > Carbohydrate metabolism

[Modules complete in this genome]
* Citrate cycle, first carbon oxidation, oxaloacetate => 2-oxoglutarate (M00010)
* Pyruvate oxidation, pyruvate => acetyl-CoA (M00307)
